One subsystem of Genome-scale metabolic model of Rhodotorula toruloides (SysBioChalmers/MESBcourse), a genome-scale metabolic model of Rhodotorula toruloides NP11: 5 reactions and 8 genes.

1. adenylate cyclase, EC 4.6.1.1
   ATP -> 3',5'-cyclic AMP + diphosphate  (cytoplasm)
   Genes: RHTO_06310
   Note: Included by getModelFromHomology

2. D-fructose transport
   D-fructose [extracellular] + H+ [extracellular] -> D-fructose [cytoplasm] + H+ [cytoplasm]
   Genes: RHTO_00630 or RHTO_04057 or RHTO_04266 or RHTO_06016 or RHTO_06080
   Note: Included by getModelFromHomology

3. D-galactose transport
   D-galactose [extracellular] + H+ [extracellular] -> D-galactose [cytoplasm] + H+ [cytoplasm]
   Genes: RHTO_00630 or RHTO_03685 or RHTO_04057 or RHTO_06016 or RHTO_06080
   Note: Included by getModelFromHomology

4. D-mannose transport
   D-mannose [extracellular] + H+ [extracellular] -> D-mannose [cytoplasm] + H+ [cytoplasm]
   Genes: RHTO_00630 or RHTO_04057 or RHTO_04266 or RHTO_06016 or RHTO_06080
   Note: Included by getModelFromHomology

5. glucose transport
   D-glucose [extracellular] -> D-glucose [cytoplasm]
   Genes: RHTO_00228 or RHTO_00630 or RHTO_03685 or RHTO_04057 or RHTO_04266 or RHTO_06016 or RHTO_06080
   Note: Included by getModelFromHomology

Subsystem: Meiosis - yeast